One subsystem of SRR9205580.asm1 (Gibbons-Lab/2021_microbiome_course_data), a genome-scale metabolic model of an organism or community that the file does not name: 64 reactions and 5 genes.
The model file names no subsystems; reactions are grouped by the subsystem or pathway that their identifiers have in BiGG, VMH, KEGG or MetaCyc, so a group may be only a fragment of its pathway.

1. N-Acetyl-D-glucosamine transport via diffusion (extracellular to periplasm)
   N-Acetyl-D-glucosamine [extracellular space] <=> N-Acetyl-D-glucosamine [periplasm]

2. AEP transport via diffusion extracellular to periplasm
   2-Aminoethylphosphonate [extracellular space] <=> 2-Aminoethylphosphonate [periplasm]

3. L-alanine transport via diffusion (extracellular to periplasm)
   L-Alanine [extracellular space] <=> L-Alanine [periplasm]

4. GlcNAc-anhMurNAc transport via diffusion (extracellular to periplasm)
   N-Acetyl-D-glucosamine(anhydrous)N-Acetylmuramic acid [extracellular space] <=> N-Acetyl-D-glucosamine(anhydrous)N-Acetylmuramic acid [periplasm]

5. L-arabinose transport via diffusion (extracellular to periplasm)
   L-Arabinose [extracellular space] <=> L-Arabinose [periplasm]

6. L-arginine transport via diffusion (extracellular to periplasm)
   L-Arginine [extracellular space] <=> L-Arginine [periplasm]

7. Cadmium (Cd+2) transport via diffusion (extracellular to periplasm)
   Cadmium [extracellular space] <=> Cadmium [periplasm]

8. Chitobiose transport via diffusion (extracellular to periplasm)
   N,N'-diacetylchitobiose [extracellular space] <=> N,N'-diacetylchitobiose [periplasm]

9. Chloride (Cl-1) transport via diffusion (extracellular to periplasm)
   Chloride [extracellular space] <=> Chloride [periplasm]

10. Chloramphenicol transport via diffusion (extracellular to periplasm)
   Chloramphenicol [extracellular space] <=> Chloramphenicol [periplasm]

11. CO2 transport via diffusion (extracellular to periplasm)
   CO2 [extracellular space] <=> CO2 [periplasm]
   Genes: none (spontaneous)

12. Cyanide transport via diffusion (extracellular to periplasm)
   Hydrogen cyanide [extracellular space] <=> Hydrogen cyanide [periplasm]

13. Doxorubicin transport via diffusion (extracellular to periplasm)
   Doxorubicin [extracellular space] <=> Doxorubicin [periplasm]

14. Deoxyribose transport via diffusion extracellular to periplasm
   Deoxyribose [extracellular space] <=> Deoxyribose [periplasm]

15. Iron (II) transport via diffusion (extracellular to periplasm)
   Fe2+ [extracellular space] <=> Fe2+ [periplasm]
   Genes: k141_23_51

16. Formamide transport via diffusion extracellular to periplasm
   Formamide [extracellular space] <=> Formamide [periplasm]

17. D-fructose transport via diffusion (extracellular to periplasm)
   D-Fructose [extracellular space] <=> D-Fructose [periplasm]

18. Fusidic acid transport via diffusion (extracellular to periplasm)
   Fusidic acid [extracellular space] <=> Fusidic acid [periplasm]

19. Glycero-3-phosphoethanolamine transport via diffusion (extracellular to periplasm)
   Sn-Glycero-3-phosphoethanolamine [extracellular space] <=> Sn-Glycero-3-phosphoethanolamine [periplasm]

20. L-glutamine transport via diffusion (extracellular to periplasm)
   L-Glutamine [extracellular space] <=> L-Glutamine [periplasm]

21. L-glutamate transport via diffusion (extracellular to periplasm)
   L-Glutamate [extracellular space] <=> L-Glutamate [periplasm]

22. Glycine betaine transport via diffusion (extracellular to periplasm)
   Glycine betaine [extracellular space] <=> Glycine betaine [periplasm]

23. Hydrogen peroxide transport via diffusion (external)
   Hydrogen peroxide [extracellular space] <=> Hydrogen peroxide [periplasm]
   Genes: none (spontaneous)

24. H2O transport via diffusion (extracellular to periplasm)
   H2O [extracellular space] <=> H2O [periplasm]
   Genes: k141_12_106 (can also be spontaneous)

25. H2s transport via diffusion (extracellular to periplasm)
   Hydrogen sulfide [extracellular space] <=> Hydrogen sulfide [periplasm]

26. Hydrogen transport via diffusion (extracellular to periplasm)
   Hydrogen [extracellular space] <=> Hydrogen [periplasm]
   Genes: k141_34_113 and k141_46_15

27. L-histidine transport via diffusion (extracellular to periplasm)
   L-Histidine [extracellular space] <=> L-Histidine [periplasm]

28. Hexanoate transport via diffusion (extracellular to periplasm)
   Hexanoate (n-C6:0) [extracellular space] <=> Hexanoate (n-C6:0) [periplasm]

29. L-isoleucine transport via diffusion (extracellular to periplasm)
   L-Isoleucine [extracellular space] <=> L-Isoleucine [periplasm]

30. Indole transport via diffusion (extracellular to periplasm)
   Indole [extracellular space] <=> Indole [periplasm]

31. Inositol transport via diffusion (extracellular to periplasm)
   Myo-Inositol [extracellular space] <=> Myo-Inositol [periplasm]

32. L-alanyl-L-glutamate transport via diffusion (extracellular to periplasm)
   L-alanine-L-glutamate [extracellular space] <=> L-alanine-L-glutamate [periplasm]

33. Lactose transport via diffusion (extracellular to periplasm)
   Lactose [extracellular space] <=> Lactose [periplasm]

34. L-lysine transport via diffusion (extracellular to periplasm)
   L-Lysine [extracellular space] <=> L-Lysine [periplasm]

35. D-mannose transport via diffusion (extracellular to periplasm)
   D-Mannose [extracellular space] <=> D-Mannose [periplasm]

36. Methanol transport via diffusion (extracellular to periplasm)
   Methanol [extracellular space] <=> Methanol [periplasm]
   Genes: none (spontaneous)

37. L-methionine transport via diffusion (extracellular to periplasm)
   L-Methionine [extracellular space] <=> L-Methionine [periplasm]

38. Magnesium (Mg+2) transport via diffusion (extracellular to periplasm)
   Magnesium [extracellular space] <=> Magnesium [periplasm]

39. Manganese (Mn+2) transport via diffusion (extracellular to periplasm)
   Manganese [extracellular space] <=> Manganese [periplasm]

40. Methanesulfonate transport via diffusion (extracellular to periplasm)
   Methanesulfonate [extracellular space] <=> Methanesulfonate [periplasm]

41. Ammonia transport via diffusion (extracellular to periplasm)
   Ammonium [extracellular space] <=> Ammonium [periplasm]
   Genes: none (spontaneous)

42. Nitrite transport via diffusion (extracellular to periplasm)
   Nitrite [extracellular space] <=> Nitrite [periplasm]

43. Nitrate transport via diffusion (extracellular to periplasm)
   Nitrate [extracellular space] <=> Nitrate [periplasm]

44. Oxygen transport via diffusion (extracellular to periplasm)
   O2 [extracellular space] <=> O2 [periplasm]
   Genes: none (spontaneous)

45. Ornithine transport via diffusion (extracellular to periplasm)
   Ornithine [extracellular space] <=> Ornithine [periplasm]

46. Phenethylacetaldehyde transport via diffusion (extracellular to periplasm)
   Phenylacetaldehyde [extracellular space] <=> Phenylacetaldehyde [periplasm]

47. Phenethylamine transport via diffusion (extracellular to periplasm)
   Phenethylamine [extracellular space] <=> Phenethylamine [periplasm]

48. Propionate transport via diffusion
   Propionate (n-C3:0) [extracellular space] <=> Propionate (n-C3:0) [periplasm]

49. L-proline transport via diffusion (extracellular to periplasm)
   L-Proline [extracellular space] <=> L-Proline [periplasm]

50. Ribose transport via diffusion (extracellular to periplasm)
   D-Ribose [extracellular space] <=> D-Ribose [periplasm]

51. Selenate transport via diffusion (extracellular to periplasm)
   Selenate [extracellular space] <=> Selenate [periplasm]

52. L-serine transport via diffusion (extracellular to periplasm)
   L-Serine [extracellular space] <=> L-Serine [periplasm]

53. Selenite transport via diffusion (extracellular to periplasm)
   Selenite [extracellular space] <=> Selenite [periplasm]

54. Sulfate transport via diffusion (extracellular to periplasm)
   Sulfate [extracellular space] <=> Sulfate [periplasm]
   Genes: k141_39_150

55. Sucrose transport transport via diffusion (extracellular to periplasm)
   Sucrose [extracellular space] <=> Sucrose [periplasm]

56. D-tartrate transport via diffusion (extracellular to periplasm)
   D-tartrate [extracellular space] <=> D-tartrate [periplasm]

57. Taurine transport via diffusion (extracellular to periplasm)
   Taurine [extracellular space] <=> Taurine [periplasm]

58. Thiocyanate transport via diffusion (extracellular to periplasm)
   Thiocyanate [extracellular space] <=> Thiocyanate [periplasm]

59. Tetrathionate transport via diffusion extracellular to periplasm
   Tetrathionate [extracellular space] <=> Tetrathionate [periplasm]

60. L-threonine transport via diffusion (extracellular to periplasm)
   L-Threonine [extracellular space] <=> L-Threonine [periplasm]

61. Trehalose transport via diffusion (extracellular to periplasm)
   Trehalose [extracellular space] <=> Trehalose [periplasm]

62. Tetracycline transport via diffusion (extracellular to periplasm)
   Tetracycline [extracellular space] <=> Tetracycline [periplasm]

63. L-valine transport via diffusion (extracellular to periplasm)
   L-Valine [extracellular space] <=> L-Valine [periplasm]

64. D-xylose transport via diffusion (extracellular to periplasm)
   D-Xylose [extracellular space] <=> D-Xylose [periplasm]

Genes: k141_23_51, k141_12_106, k141_34_113, k141_46_15, k141_39_150

Subsystem: Transport, Outer Membrane Porin